AGORA 1.03 Bacteroides massiliensis B846dnLKV334 = Timone 84634 = DSM 17679 = JCM 13223: Thiamine metabolism
Organism: Bacteroides massiliensis B846dnLKV334 = Timone 84634 = DSM 17679 = JCM 13223
9 reactions and 10 genes.

1. 4-amino-5-hydroxymethyl-2-methylpyrimidine synthetase (AHMMPS)
   5-amino-1-(5-phospho-D-ribosyl)imidazole + H2O -> 4-Amino-5-hydroxymethyl-2-methylpyrimidine + glycolaldehyde + 0.5 O2 + phosphate  (cytosol)
   Genes: g.29559.CDS.1446

2. hydroxymethylpyrimidine kinase (ATP) (HMPK1), EC 2.7.1.49
   4-Amino-5-hydroxymethyl-2-methylpyrimidine + ATP -> 4-Amino-2-methyl-5-phosphomethylpyrimidine + ADP + H+  (cytosol)
   Genes: 1121098.3.peg.723

3. phosphomethylpyrimidine kinase (PMPK), EC 2.7.4.7
   4-Amino-2-methyl-5-phosphomethylpyrimidine + ATP -> 2-Methyl-4-amino-5-hydroxymethylpyrimidine diphosphate + ADP  (cytosol)
   Genes: 1121098.3.peg.723

4. thiamine-phosphate diphosphorylase (TMPPP), EC 2.5.1.3
   2-Methyl-4-amino-5-hydroxymethylpyrimidine diphosphate + 4-Methyl-5-(2-phosphoethyl)-thiazole + H+ -> Diphosphate + Thiamin monophosphate  (cytosol)
   Genes: 1121098.3.peg.1455 or 1121098.3.peg.1462

5. thiamine-phosphate kinase (TMPK), EC 2.7.4.16
   ATP + Thiamin monophosphate -> ADP + Thiamine diphosphate  (cytosol)
   Genes: g.29559.CDS.3560

6. 4-amino-2-methyl-5-phosphomethylpyrimidine synthetase (AMPMS2)
   5-amino-1-(5-phospho-D-ribosyl)imidazole + H2O + NAD+ -> 4-Amino-2-methyl-5-phosphomethylpyrimidine + 2 Formate + 3 H+ + NADH  (cytosol)
   Genes: 1121098.3.peg.1457

7. thiazole phosphate synthesis (THZPSN)
   ATP + L-cysteine + 1-deoxy-D-xylulose 5-phosphate + L-tyrosine -> 4-Hydroxy-benzyl alcohol + 4-Methyl-5-(2-phosphoethyl)-thiazole + L-alanine + AMP + CO2 + H2O + H+ + Diphosphate  (cytosol)
   Genes: 1121098.3.peg.1456

8. Thiamin Pyrophosphokinase (Ec 2.7.6.2) (TMDPK)
   ATP + Thiamin -> AMP + H+ + Thiamine diphosphate  (cytosol)
   Genes: g.29559.CDS.1377

9. thiaminase (TMN), EC 3.5.99.2
   H2O + Thiamin -> 4-Amino-5-hydroxymethyl-2-methylpyrimidine + 4-Methyl-5-(2-hydroxyethyl)-thiazole + H+  (cytosol)
   Genes: g.29559.CDS.306 or g.29559.CDS.427

Genes: g.29559.CDS.1446, 1121098.3.peg.1457, 1121098.3.peg.723, 1121098.3.peg.1456, g.29559.CDS.1377, g.29559.CDS.306, g.29559.CDS.427, g.29559.CDS.3560, 1121098.3.peg.1455, 1121098.3.peg.1462